One subsystem of AGORA2 Lactobacillus paracasei subsp paracasei Lpp120, a genome-scale metabolic model of Lactobacillus paracasei subsp paracasei Lpp120, version 2.01: 10 reactions and 11 genes.
Reactions are grouped by the subsystem they have in other AGORA2 strains.

1. Glycolaldehyde Dehydrogenase, EC 1.2.1.21
   glycolaldehyde + H2O + NAD+ => glycolate + 2 H+ + NADH  (cytoplasm)
   Genes: LPP120_RS06380

2. Glycoaldehyde:CO2 ligase, EC 4.1.1.40
   CO2 + glycolaldehyde => H+ + 3-hydroxypyruvate  (cytoplasm)
   Genes: LPP120_RS03500 or WP_003565067.1 or LPP120_RS03505

3. hydroxypyruvate isomerase, EC 5.3.1.22
   3-hydroxypyruvate <=> 2-Hydroxy-3-oxopropanoate  (cytoplasm)
   Genes: WP_003573960.1

4. tartronate semialdehyde reductase irreversible
   2-Hydroxy-3-oxopropanoate + H+ + NADH => D-glycerate + NAD+  (cytoplasm)
   Genes: LPP120_RS06725 or LPP120_RS06725

5. Glycerate Kinase, EC 2.7.1.165, 2.7.1.31
   ATP + D-glycerate => D-Glycerate 2-phosphate + ADP + H+  (cytoplasm)
   Genes: WP_003563577.1 or LPP120_RS03905

6. tartronate semialdehyde reductase, NADP, EC 1.1.1.60
   2-Hydroxy-3-oxopropanoate + H+ + NADPH <=> D-glycerate + NADP+  (cytoplasm)
   Genes: LPP120_RS06725 or LPP120_RS06725

7. Glyoxylate Oxidase
   glyoxylate + H2O + NAD+ => 2 H+ + NADH + oxalate(2-)  (cytoplasm)
   Genes: WP_003588856.1

8. Glycolate dehydrogenase (NAD), EC 1.1.1.26
   glyoxylate + H+ + NADH => glycolate + NAD+  (cytoplasm)
   Genes: (LPP120_RS03835 and LPP120_RS03835) or LPP120_RS03835

9. Glycolate Dehydrogenase (NADP), EC 1.1.1.79
   glyoxylate + H+ + NADPH => glycolate + NADP+  (cytoplasm)
   Genes: LPP120_RS03835 and LPP120_RS03835

10. Phosphoglycolate Phosphatase, EC 3.1.3.18
   2-phosphonatoglycolate(3-) + H2O => glycolate + phosphate  (cytoplasm)
   Genes: LPP120_RS08785

Genes: LPP120_RS06380, LPP120_RS03500, WP_003565067.1, LPP120_RS03505, WP_003588856.1, WP_003563577.1, LPP120_RS03905, LPP120_RS03835, WP_003573960.1, LPP120_RS08785, LPP120_RS06725

Subsystem: Glyoxylate and dicarboxylate metabolism